A KEGG organism pathway
Organism: Synechocystis sp. PCC 6803 GT-S (Prokaryotes > Bacteria > Cyanobacteriota > Synechocystis)
Projected from a reference pathway through KEGG orthologs, so not all of it need apply to this organism.

## Reaction sequence 1
Step 1: Chorismate => Anthranilate. Chorismate + Ammonia <=> Anthranilate + Pyruvate + H2O (R00985, EC 4.1.3.27). Catalysed by anthranilate synthase component I: trpE (SYNGTS_0112); anthranilate synthase component II: trpG (SYNGTS_2316). Alternatively: Chorismate + L-Glutamine <=> Anthranilate + Pyruvate + L-Glutamate (R00986, EC 4.1.3.27). Catalysed by anthranilate synthase component I: trpE; anthranilate synthase component II: trpG.
Step 2: Anthranilate <=> N-(5-Phospho-D-ribosyl)anthranilate. N-(5-Phospho-D-ribosyl)anthranilate + Diphosphate <=> Anthranilate + 5-Phospho-alpha-D-ribose 1-diphosphate (R01073, EC 2.4.2.18). Catalysed by anthranilate phosphoribosyltransferase: trpD (SYNGTS_1086).
Step 3: N-(5-Phospho-D-ribosyl)anthranilate <=> 1-(2-Carboxyphenylamino)-1-deoxy-D-ribulose 5-phosphate (R03509, EC 5.3.1.24). Catalysed by phosphoribosylanthranilate isomerase: trpF (SYNGTS_1965).
Step 4: 1-(2-Carboxyphenylamino)-1-deoxy-D-ribulose 5-phosphate <=> Indoleglycerol phosphate. 1-(2-Carboxyphenylamino)-1-deoxy-D-ribulose 5-phosphate <=> Indoleglycerol phosphate + CO2 + H2O (R03508, EC 4.1.1.48). Catalysed by indole-3-glycerol phosphate synthase: trpC (SYNGTS_2900).
Step 5: Indoleglycerol phosphate <=> L-Tryptophan. L-Serine + Indoleglycerol phosphate <=> L-Tryptophan + D-Glyceraldehyde 3-phosphate + H2O (R02722, EC 4.2.1.20). Catalysed by tryptophan synthase alpha chain: trpA (SYNGTS_0296); tryptophan synthase beta chain: trpB (SYNGTS_2874).

## Reaction sequence 2 (genes listed for only part of it)
Step 1: Phosphoenolpyruvate + D-Erythrose 4-phosphate => 2-Dehydro-3-deoxy-D-arabino-heptonate 7-phosphate. Phosphoenolpyruvate + D-Erythrose 4-phosphate + H2O <=> 2-Dehydro-3-deoxy-D-arabino-heptonate 7-phosphate + Orthophosphate (R01826, EC 2.5.1.54). Catalysed by 3-deoxy-7-phosphoheptulonate synthase: ccmA (SYNGTS_0304).
Step 2: 2-Dehydro-3-deoxy-D-arabino-heptonate 7-phosphate => 3-Dehydroquinate. 2-Dehydro-3-deoxy-D-arabino-heptonate 7-phosphate <=> 3-Dehydroquinate + Orthophosphate (R03083, EC 4.2.3.4). Catalysed by 3-dehydroquinate synthase: aroB (SYNGTS_1493).
Step 3: 3-Dehydroquinate <=> 3-Dehydroshikimate. 3-Dehydroquinate <=> 3-Dehydroshikimate + H2O (R03084, EC 4.2.1.10). Catalysed by 3-dehydroquinate dehydratase II: aroQ (SYNGTS_0824).
Step 4: 3-Dehydroshikimate <=> Shikimate. Reaction R02413. No gene is listed for this step.
Step 5: Shikimate => Shikimate 3-phosphate. ATP + Shikimate <=> ADP + Shikimate 3-phosphate (R02412, EC 2.7.1.71). Catalysed by shikimate kinase: aroK (SYNGTS_0235).
Step 6: Shikimate 3-phosphate <=> 5-O-(1-Carboxyvinyl)-3-phosphoshikimate. Phosphoenolpyruvate + Shikimate 3-phosphate <=> Orthophosphate + 5-O-(1-Carboxyvinyl)-3-phosphoshikimate (R03460, EC 2.5.1.19). Catalysed by 3-phosphoshikimate 1-carboxyvinyltransferase: aroA (SYNGTS_1906).
Step 7: 5-O-(1-Carboxyvinyl)-3-phosphoshikimate => Chorismate. 5-O-(1-Carboxyvinyl)-3-phosphoshikimate <=> Chorismate + Orthophosphate (R01714, EC 4.2.3.5). Catalysed by chorismate synthase: aroC (SYNGTS_0841).

## Reaction sequence 3
Step 1: Chorismate <=> Prephenate (R01715, EC 5.4.99.5). Catalysed by chorismate mutase: aroH (SYNGTS_2666).
Step 2: Prephenate => Phenylpyruvate. Prephenate <=> Phenylpyruvate + H2O + CO2 (R01373, EC 4.2.1.51). Catalysed by prephenate dehydratase: pheA (SYNGTS_0247).
Step 3: Phenylpyruvate <=> L-Phenylalanine. L-Phenylalanine + 2-Oxoglutarate <=> Phenylpyruvate + L-Glutamate (R00694, EC 2.6.1.1, 2.6.1.9). Catalysed by aspartate aminotransferase: aspC (SYNGTS_2297); histidinol-phosphate aminotransferase: hisC (SYNGTS_1285).

## Further reactions
- 3-(4-Hydroxyphenyl)pyruvate <=> L-Tyrosine. L-Tyrosine + 2-Oxoglutarate <=> 3-(4-Hydroxyphenyl)pyruvate + L-Glutamate (R00734, EC 2.6.1.1, 2.6.1.9). Catalysed by aspartate aminotransferase: aspC; histidinol-phosphate aminotransferase: hisC.
- L-Arogenate => L-Tyrosine. L-Arogenate + NADP+ <=> L-Tyrosine + CO2 + NADPH + H+ (R00733, EC 1.3.1.78). Catalysed by arogenate dehydrogenase (NADP+): tyrA (SYNGTS_1394).
- L-Arogenate => L-Phenylalanine. L-Arogenate <=> L-Phenylalanine + H2O + CO2 (R00691, EC 4.2.1.51). Catalysed by prephenate dehydratase: pheA.
- Indoleglycerol phosphate <=> Indole. Indoleglycerol phosphate <=> Indole + D-Glyceraldehyde 3-phosphate (R02340, EC 4.2.1.20). Catalysed by tryptophan synthase alpha chain: trpA; tryptophan synthase beta chain: trpB.
- Indole => L-Tryptophan. L-Serine + Indole <=> L-Tryptophan + H2O (R00674, EC 4.2.1.20). Catalysed by tryptophan synthase alpha chain: trpA; tryptophan synthase beta chain: trpB.

## Compounds on the reference map, across all species
Phosphoenolpyruvate; L-Tryptophan; L-Phenylalanine; L-Tyrosine; Anthranilate; 5-Phospho-alpha-D-ribose 1-diphosphate; Phenylpyruvate; 3,4-Dihydroxybenzoate; Chorismate; Prephenate; D-Erythrose 4-phosphate; Quinate; D-Fructose 1,6-bisphosphate; L-Aspartate 4-semialdehyde; Indole; Shikimate; 3-Hydroxybenzoate; L-Arogenate; 3-Dehydroquinate; D-Fructose 1-phosphate; 3-(4-Hydroxyphenyl)pyruvate; 5-O-(1-Carboxyvinyl)-3-phosphoshikimate; 1-(2-Carboxyphenylamino)-1-deoxy-D-ribulose 5-phosphate; 3-Dehydroshikimate; Shikimate 3-phosphate; Indoleglycerol phosphate; N-(5-Phospho-D-ribosyl)anthranilate; 2-Dehydro-3-deoxy-D-arabino-heptonate 7-phosphate; 6-Deoxy-5-ketofructose 1-phosphate; 2-Amino-3,7-dideoxy-D-threo-hept-6-ulosonic acid; L-Homophenylalanine; 2-Oxo-4-phenylbutyric acid; 2-Benzylmalic acid; 3-Benzylmalic acid; (4R,5R)-4,5-Dihydroxycyclohexa-1(6),2-diene-1-carboxylate

Name of this pathway: Phenylalanine, tyrosine and tryptophan biosynthesis - Synechocystis sp. PCC 6803 GT-S
KEGG pathway syy00400
Class: Metabolism > Amino acid metabolism

## Modules complete in this genome
- Tryptophan biosynthesis, chorismate => tryptophan (M00023)

## Related pathways
- Glycolysis / Gluconeogenesis; Pentose phosphate pathway; Ubiquinone and other terpenoid-quinone biosynthesis; Tyrosine metabolism; Phenylalanine metabolism; Tryptophan metabolism; Carbon fixation by Calvin cycle; Folate biosynthesis
